One subsystem of AGORA2 Salmonella enterica subsp enterica serovar Enteritidis str 629164 37, a genome-scale metabolic model of Salmonella enterica subsp enterica serovar Enteritidis str 629164 37, version 2.01: 35 reactions and 23 genes.

- Ethanolamine -> Acetaldehyde + Ammonium in the cytosol. Ethanolamine ammonia-lyase (EC 4.3.1.7), encoded by SEEE6437_RS24835 or SEEE6437_RS24840. Rhea 15316; KEGG R00749; MetaNetX MNXR97968.
- Acetyl-CoA + D-Glucosamine 1-phosphate -> N-Acetyl-D-glucosamine 1-phosphate + CoA + H+ in the cytosol. glucosamine-1-phosphate N-acetyltransferase (EC 2.3.1.157), encoded by 910417.3.247_5_4.peg. MetaNetX MNXR2417.
- ATP + Ammonium + Undecaprenyl-diphospho-N-acetylmuramoyl-(N-acetylglucosamine)-L-alanyl-D-glutamyl-L-lysyl-D-alanyl-D-alanine -> ADP + H+ + phosphate + Undecaprenyl-diphospho-N-acetylmuramoyl-(N-acetylglucosamine)-L-alanyl-D-glutaminyl-L-lysyl-D-alanyl-D-alanine in the cytosol. glutamine synthetase (uaaAgld) (EC 6.3.1.2), encoded by SEEE6437_RS39775. MetaNetX MNXR83019.
- Glycerol 3-phosphate + fa6coa,Iso-C16:0 CoA Isohexadecanoyl-CoA <-> 1-hexadecanoyl-sn-glycerol 3-phosphate + CoA in the cytosol. Hexadecanoyl(palmitoyl)-glycerol-3-phosphate O-acyltransferase, encoded by SEEE6437_RS38975 or (SEEE6437_RS36805 and SEEE6437_RS30680). MetaNetX MNXR80496.
- D-Glucosamine 1-phosphate <-> D-Glucosamine 6-phosphate in the cytosol. phosphoglucosamine mutase (EC 5.4.2.10), encoded by 910417.3.791_3.peg. MetaNetX MNXR4183.
- Glycerol 3-phosphate + Stearoyl-CoA (n-C18:0CoA) -> 1-octadecanoyl-sn-glycerol 3-phosphate + CoA in the cytosol. Stearoyl-glycerol-3-phosphate O-acyltransferase, encoded by SEEE6437_RS38975 or (SEEE6437_RS30680 and SEEE6437_RS36805). MetaNetX MNXR92341.
- Glycerol 3-phosphate + Tetradecanoyl-CoA (n-C14:0CoA) <-> 1-tetradecanoyl-sn-glycerol 3-phosphate + CoA in the cytosol. Tetradecanoyl-CoA(myristoyl)-glycerol-3-phosphate O-acyltransferase, encoded by SEEE6437_RS38975 or (SEEE6437_RS36805 and SEEE6437_RS30680). MetaNetX MNXR28660.
- dTDP-4-dehydro-6-deoxy-alpha-D-glucose(2-) + L-glutamate -> 2-Oxoglutarate + dTDP-4-amino-4,6-dideoxy-D-galactose in the cytosol. dTDP-4-amino-4,6-dideoxy-D-glucose transaminase (EC 2.6.1.59), encoded by SEEE6437_RS37185. MetaNetX MNXR76035.
- Acetyl-CoA + dTDP-4-amino-4,6-dideoxy-D-galactose -> CoA + dTDP-4-acetamido-4,6-dideoxy-D-galactose + H+ in the cytosol. dTDP-4-amino-4,6-dideoxy-D-glucose acetyltransferase (EC 2.3.1.210), encoded by SEEE6437_RS37190. MetaNetX MNXR94268.
- dTDP-4-dehydro-6-deoxy-alpha-D-glucose(2-) -> dTDP-4-dehydro-6-deoxy-L-mannose(2-) in the cytosol. DTDP-4-Dehydrorhamnose 3, 5-Epimerase (EC 5.1.3.13), encoded by SEEE6437_RS28725. MetaNetX MNXR74752.
- Myristoyllipoteichoic acid (n=24), linked, unsubstituted + 24 UDP-N-acetyl-alpha-D-glucosamine(2-) <-> 24 H+ + Myristoyllipoteichoic acid (n=24), linked, N-acetyl-D-glucosamine + 24 UDP in the cytosol. myristoyl-lipoteichoic acid synthesis (n=24), linked, N-acetylglucosamine substituted (EC 2.7.8.-), encoded by SEEE6437_RS37220. MetaNetX MNXR67455.
- Palmitoyllipoteichoic acid (n=24), linked, unsubstituted + 24 UDP-N-acetyl-alpha-D-glucosamine(2-) <-> 24 H+ + Palmitoyllipoteichoic acid (n=24), linked, N-acetyl-D-glucosamine + 24 UDP in the cytosol. palmitoyl-lipoteichoic acid synthesis (n=24), linked, N-acetylglucosamine substituted (EC 2.7.8.-), encoded by SEEE6437_RS37220. MetaNetX MNXR67454.
- Stearoyllipoteichoic acid (n=24), linked, unsubstituted + 24 UDP-N-acetyl-alpha-D-glucosamine(2-) <-> 24 H+ + Stearoyllipoteichoic acid (n=24), linked, N-acetyl-D-glucosamine + 24 UDP in the cytosol. stearoyl-lipoteichoic acid synthesis (n=24), linked, N-acetylglucosamine substituted (EC 2.7.8.-), encoded by SEEE6437_RS37220. MetaNetX MNXR67456.
- Anteisopentadecanoyllipoteichoic acid (n=24), linked, unsubstituted + 24 UDP-N-acetyl-alpha-D-glucosamine(2-) <-> Anteisopentadecanoyllipoteichoic acid (n=24), linked, N-acetyl-D-glucosamine + 24 H+ + 24 UDP in the cytosol. anteisopentadecanoyl-lipoteichoic acid synthesis (n=24), linked, N-acetylglucosamine substituted (EC 2.7.8.-), encoded by SEEE6437_RS37220. MetaNetX MNXR67461.
- Anteisoheptadecanoyllipoteichoic acid (n=24), linked, unsubstituted + 24 UDP-N-acetyl-alpha-D-glucosamine(2-) <-> Anteisoheptadecanoyllipoteichoic acid (n=24), linked, N-acetyl-D-glucosamine + 24 H+ + 24 UDP in the cytosol. anteisoheptadecanoyl-lipoteichoic acid synthesis (n=24), linked, N-acetylglucosamine substituted (EC 2.7.8.-), encoded by SEEE6437_RS37220. MetaNetX MNXR67458.
- Isotetradecanoyllipoteichoic acid (n=24), linked, unsubstituted + 24 UDP-N-acetyl-alpha-D-glucosamine(2-) <-> 24 H+ + Isotetradecanoyllipoteichoic acid (n=24), linked, N-acetyl-D-glucosamine + 24 UDP in the cytosol. isotetradecanoyl-lipoteichoic acid synthesis (n=24), linked, N-acetylglucosamine substituted (EC 2.7.8.-), encoded by SEEE6437_RS37220. MetaNetX MNXR67459.
- Isopentadecanoyllipoteichoic acid (n=24), linked, unsubstituted + 24 UDP-N-acetyl-alpha-D-glucosamine(2-) <-> 24 H+ + Isopentadecanoyllipoteichoic acid (n=24), linked, N-acetyl-D-glucosamine + 24 UDP in the cytosol. isopentadecanoyl-lipoteichoic acid synthesis (n=24), linked, N-acetylglucosamine substituted (EC 2.7.8.-), encoded by SEEE6437_RS37220. MetaNetX MNXR67460.
- Isohexadecanoyllipoteichoic acid (n=24), linked, unsubstituted + 24 UDP-N-acetyl-alpha-D-glucosamine(2-) <-> 24 H+ + Isohexadecanoyllipoteichoic acid (n=24), linked, N-acetyl-D-glucosamine + 24 UDP in the cytosol. isohexadecanoyl-lipoteichoic acid synthesis (n=24), linked, N-acetylglucosamine substituted (EC 2.7.8.-), encoded by SEEE6437_RS37220. MetaNetX MNXR67462.
- Isoheptadecanoyllipoteichoic acid (n=24), linked, unsubstituted + 24 UDP-N-acetyl-alpha-D-glucosamine(2-) <-> 24 H+ + Isoheptadecanoyllipoteichoic acid (n=24), linked, N-acetyl-D-glucosamine + 24 UDP in the cytosol. isoheptadecanoyl-lipoteichoic acid synthesis (n=24), linked, N-acetylglucosamine substituted (EC 2.7.8.-), encoded by SEEE6437_RS37220. MetaNetX MNXR67457.
- H+ + NADPH + UDP-N-acetyl-3-O-(1-carboxyvinyl)-D-glucosamine -> NADP+ + UDP-N-acetylmuramate in the cytosol. UDP-N-acetylenolpyruvoylglucosamine reductase (EC 1.1.1.158), encoded by SEEE6437_RS24530. MetaNetX MNXR55988.
- L-alanine + ATP + UDP-N-acetylmuramate -> ADP + H+ + phosphate + UDP-N-acetylmuramoyl-L-alanine in the cytosol. UDP-N-acetylmuramoyl-L-alanine synthetase (EC 6.3.2.8), encoded by SEEE6437_RS34265. MetaNetX MNXR55986.
- ATP + D-Glutamate + UDP-N-acetylmuramoyl-L-alanine -> ADP + H+ + phosphate + UDP-N-acetylmuramoyl-L-alanyl-D-glutamate in the cytosol. UDP-N-acetylmuramoyl-L-alanyl-D-glutamate synthetase (EC 6.3.2.9), encoded by SEEE6437_RS34250. MetaNetX MNXR5205.
- meso-2,6-Diaminoheptanedioate + ATP + UDP-N-acetylmuramoyl-L-alanyl-D-glutamate -> ADP + H+ + phosphate + UDP-N-acetylmuramoyl-L-alanyl-D-gamma-glutamyl-meso-2,6-diaminopimelate in the cytosol. UDP-N-acetylmuramoyl-L-alanyl-D-glutamyl-meso-2,6-diaminopimelate synthetase (EC 6.3.2.13), encoded by SEEE6437_RS34235. MetaNetX MNXR5186.
- D-Alanyl-D-alanine + ATP + UDP-N-acetylmuramoyl-L-alanyl-D-gamma-glutamyl-meso-2,6-diaminopimelate -> ADP + H+ + phosphate + UDP-N-acetylmuramoyl-L-alanyl-D-glutamyl-meso-2,6-diaminopimeloyl-D-alanyl-D-alanine in the cytosol. UDP-N-acetylmuramoyl-L-alanyl-D-glutamyl-meso-2,6-diaminopimeloyl-D-alanyl-D-alanine synthetase (EC 6.3.2.15), no gene assigned. MetaNetX MNXR5251.
- Undecaprenyl phosphate + UDP-N-acetylmuramoyl-L-alanyl-D-glutamyl-meso-2,6-diaminopimeloyl-D-alanyl-D-alanine -> Undecaprenyl-diphospho-N-acetylmuramoyl-L-alanyl-D-glutamyl-meso-2,6-diaminopimeloyl-D-alanyl-D-alanine + UMP in the cytosol. phospho-N-acetylmuramoyl-pentapeptide-transferase (meso-2,6-diaminopimelate) (EC 2.7.8.13), encoded by SEEE6437_RS34245. MetaNetX MNXR4101.
- UDP-N-acetyl-alpha-D-glucosamine(2-) + Undecaprenyl-diphospho-N-acetylmuramoyl-L-alanyl-D-glutamyl-meso-2,6-diaminopimeloyl-D-alanyl-D-alanine -> H+ + Undecaprenyl-diphospho-N-acetylmuramoyl-(N-acetylglucosamine)-L-ala-D-glu-meso-2,6-diaminopimeloyl-D-ala-D-ala + UDP in the cytosol. UDP-N-acetylglucosamine-N-acetylmuramyl-(pentapeptide)pyrophosphoryl-undecaprenol N-acetylglucosamine transferase (EC 2.4.1.227), encoded by SEEE6437_RS34260. MetaNetX MNXR55985.
- ATP + Ammonium + Undecaprenyl-diphospho-N-acetylmuramoyl-(N-acetylglucosamine)-L-ala-D-glu-meso-2,6-diaminopimeloyl-D-ala-D-ala -> ADP + H+ + phosphate + Undecaprenyl-diphospho-N-acetylmuramoyl-(N-acetylglucosamine)-L-alanyl-D-glutaminyl-meso-2,6-diaminopimeloyl-D-alanyl-D-alanine in the cytosol. glutamine synthetase (uaagmda) (EC 6.3.1.2), encoded by SEEE6437_RS39775. MetaNetX MNXR83021.
- Peptidoglycan polymer (n-1 subunits) + H+ + Undecaprenyl-diphospho-N-acetylmuramoyl-(N-acetylglucosamine)-L-ala-D-glu-meso-2,6-diaminopimeloyl-D-ala-D-ala -> Peptidoglycan polymer (n subunits) + CO2 + Undecaprenyl diphosphate in the cytosol. Peptidoglycan subunit synthesis, encoded by SEEE6437_RS26055 or SEEE6437_RS34585. MetaNetX MNXR67415.
- H2O + Undecaprenyl diphosphate -> H+ + phosphate + Undecaprenyl phosphate in the cytosol. undecaprenyl-diphosphatase (EC 3.6.1.27), encoded by SEEE6437_RS36795. MetaNetX MNXR55989.
- UDP-N-acetyl-alpha-D-glucosamine(2-) + Undecaprenyl phosphate -> UMP + Undecaprenyl diphospho N-acetyl-glucosamine in the cytosol. UDP-N-acetylglucosamine:undecaprenylphosphate N-acetylglucosamine -1-phosphate transferase (EC 2.7.8.33), encoded by SEEE6437_RS37220. MetaNetX MNXR81467.
- UDP-N-acetylmuramoyl-L-alanyl-gamma-D-glutamyl-L-lysyl-D-alanyl-D-alanine + Undecaprenyl phosphate -> Undecaprenyl-diphospho-N-acetylmuramoyl-L-alanyl-gamma-D-glutamyl-L-lysyl-D-alanyl-D-alanine + UMP in the cytosol. phospho-N-acetylmuramoyl-pentapeptide-transferase (gamma-glutamate) (EC 2.7.8.13), encoded by SEEE6437_RS34245. MetaNetX MNXR55822.
- Undecaprenyl-diphospho-N-acetylmuramoyl-L-alanyl-gamma-D-glutamyl-L-lysyl-D-alanyl-D-alanine + UDP-N-acetyl-alpha-D-glucosamine(2-) -> H+ + Undecaprenyl-diphospho-N-acetylmuramoyl-(N-acetylglucosamine)-L-alanyl-gamma-D-glutamyl-L-lysyl-D-alanyl-D-alanine + UDP in the cytosol. UDP-N-acetylglucosamine-N-acetylmuramyl-(pentapeptide)pyrophosphoryl-undecaprenol N-acetylglucosamine transferase (EC 2.4.1.227), encoded by SEEE6437_RS34260. MetaNetX MNXR55984.
- ATP + Ammonium + Undecaprenyl-diphospho-N-acetylmuramoyl-(N-acetylglucosamine)-L-alanyl-gamma-D-glutamyl-L-lysyl-D-alanyl-D-alanine -> ADP + H+ + phosphate + Undecaprenyl-diphospho-N-acetylmuramoyl-(N-acetylglucosamine)-L-alanyl-D-isoglutaminyl-L-lysyl-D-alanyl-D-alanine in the cytosol. glutamine synthetase (uaaGgla) (EC 6.3.1.2), encoded by SEEE6437_RS39775. MetaNetX MNXR83020.
- Farnesyl diphosphate + 8 Isopentenyl diphosphate -> 8 Diphosphate + Undecaprenyl diphosphate in the cytosol. Undecaprenyl diphosphate synthase (EC 2.5.1.31), encoded by SEEE6437_RS34745. MetaNetX MNXR55990.
- 2-Octaprenyl-6-methoxy-1,4-benzoquinone + S-Adenosyl-L-methionine -> 2-Octaprenyl-3-methyl-6-methoxy-1,4-benzoquinone + S-Adenosyl-L-homocysteine + H+ in the cytosol. URFGTT (EC 2.1.1.-), encoded by 910417.3.2764_13.peg. MetaNetX MNXR56039.

Subsystem: Cell wall biosynthesis